Tyrosine metabolism in Escherichia coli O104 H4 str 11 4632 C3
Subsystem of AGORA2 Escherichia coli O104 H4 str 11 4632 C3, a genome-scale metabolic model of Escherichia coli O104 H4 str 11 4632 C3, version 2.01. It holds 9 reactions and 22 genes.

- 3,4-Dihydroxymandelaldehyde + H+ + NADH <=> 3,4-Dihydroxyphenylethyleneglycol + NAD+ in the cytosol. 3, 4-Dihydroxyphenylethyleneglycol:NAD+ Oxidoreductase (EC 1.1.1.1), encoded by EUMG_RS02495 or WP_000061766.1 or EUMG_RS12110 or WP_001386983.1 or WP_000737352.1 or EUMG_RS13840 or EUMG_RS10000 or EUMG_RS01215 or EUMG_RS28730 or EUMG_RS07680. Rhea 31150; KEGG R04880; MetaNetX MNXR94833.
- L-Arogenate + NAD+ <=> CO2 + NADH + L-tyrosine in the cytosol. Arogenate dehydrogenase (NAD+) (EC 1.3.1.43), encoded by 1068619.3.1213_10_23.peg. MetaNetX MNXR7251.
- S-Adenosyl-L-methionine + NADPH + L-tyrosine <=> 5-Deoxyadenosine + H+ + Iminoglycine + L-methionine + NADP+ + p-Cresol in the cytosol. 2-iminoacetate synthase, encoded by 1068619.3.2820.peg.
- 2-Oxoglutarate + L-tyrosine <=> 3-(4-hydroxyphenyl)pyruvate + L-glutamate in the cytosol. Tyrosine Transaminase (EC 2.6.1.1, 2.6.1.5, 2.6.1.57, 2.6.1.9), encoded by 1068619.3.2890_16.peg or 1068619.3.3245_21.peg or 1068619.3.4302_21.peg or 1068619.3.5003_21.peg or 1068619.3.627_20.peg. KEGG R00734; MetaNetX MNXR105000.
- 2 3-(4-hydroxyphenyl)pyruvate + O2 => 2 4-hydroxyphenylacetate + 2 CO2 in the cytosol. 4-Hydroxyphenylpyruvate:oxygen oxidoreductase (decarboxylating), encoded by WP_000815352.1.
- Maleylpyruvate <=> 3-Fumarylpyruvate in the cytosol. 3-Maleylpyruvate cis-trans-isomerase, encoded by WP_000969376.1 or WP_000861334.1.
- NAD+ + Prephenate => 3-(4-hydroxyphenyl)pyruvate + CO2 + NADH in the cytosol. prephenate dehydrogenase (EC 1.3.1.12), encoded by 1068619.3.1213_10_23.peg. MetaNetX MNXR4402.
- NADP+ + Prephenate => 3-(4-hydroxyphenyl)pyruvate + CO2 + NADPH in the cytosol. PrephenateNADP+ oxidoreductase(decarboxylating) (EC 1.3.1.13), encoded by EUMG_RS19165. MetaNetX MNXR4403.
- H2O + O2 + Tyramine => (4-hydroxyphenyl)acetaldehyde + Hydrogen peroxide + Ammonium in the cytosol. Tyramine:Oxygen Oxidoreductase (Deaminating) (Flavin-Containing) (Cytosol) (EC 1.4.3.21, 1.4.3.4, 1.4.9.2, 1.4.99.4), encoded by EUMG_RS01630. KEGG R02382; MetaNetX MNXR104996.

Genes: 1068619.3.2820.peg, EUMG_RS02495, WP_000061766.1, EUMG_RS12110, WP_001386983.1, WP_000737352.1, EUMG_RS13840, EUMG_RS10000, EUMG_RS01215, EUMG_RS28730, EUMG_RS07680, WP_000815352.1, 1068619.3.1213_10_23.peg, WP_000969376.1, WP_000861334.1, EUMG_RS19165, EUMG_RS01630, 1068619.3.2890_16.peg, 1068619.3.3245_21.peg, 1068619.3.4302_21.peg, 1068619.3.5003_21.peg, 1068619.3.627_20.peg